Pathway: Protein processing in endoplasmic reticulum - Sphingobium indicum B90A
KEGG pathway sinb04141
Organism: Sphingobium indicum B90A (Prokaryotes > Bacteria > Alphaproteobacteria > Sphingobium)
Genes are placed on KEGG's reference pathway by orthology. The organism may not use every step.
Class: Genetic Information Processing > Folding, sorting and degradation

Genes
  SIDU_16385: AAA family ATPase [K13525]
  SIDU_01550: heat-shock protein Hsp90 [K04079]
  SIDU_02035: heat-shock protein [K13993]
